One subsystem of 1496.3129.PATRIC.KEGGprot.bhi (csbl/cdifficile_diet_interactions), a genome-scale metabolic model of an organism or community that the file does not name: 4 reactions and 5 genes.
The model file names no subsystems; reactions are grouped by the subsystem or pathway that their identifiers have in BiGG, VMH, KEGG or MetaCyc, so a group may be only a fragment of its pathway.
Identifiers like cdf:CD630_05580 are KEGG genes, often of other species, which seem to stand in for this genome's matching genes.

1. D-Glutamine amidohydrolase, EC 3.5.1.2, 3.5.1.35, 3.5.1.38
   D-Glutamine + H2O → NH3 + D-Glutamate  (cytosol)
   Genes: cdf:CD630_05580 or hht:F506_08165

2. Glutamate Racemase, EC 5.1.1.3
   L-Glutamate ⇌ D-Glutamate  (cytosol)
   Genes: cdf:CD630_35620

3. UDP-N-acetylmuramoyl-L-alanine:D-glutamate ligase(ADP-forming), EC 6.3.2.9
   UDP-N-acetylmuramoyl-L-alanine + ATP + D-Glutamate → UDP-N-acetylmuramoyl-L-alanyl-D-glutamate + ADP + Phosphate + H+  (cytosol)
   Genes: cdf:CD630_26530

4. UDP-N-acetylmuramate:L-alanine ligase (ADP-forming), EC 6.3.2.8
   ATP + L-Alanine + UDP-MurNAc → UDP-N-acetylmuramoyl-L-alanine + ADP + Phosphate + H+  (cytosol)
   Genes: cdf:CD630_35180

Genes: cdf:CD630_05580, hht:F506_08165, cdf:CD630_35620, cdf:CD630_35180, cdf:CD630_26530

Subsystem: D-Glutamine and D-glutamate metabolism